# 2-Oxocarboxylic acid metabolism - Thomasclavelia ramosa
KEGG pathway erm01210
Organism: Thomasclavelia ramosa (Prokaryotes > Bacteria > other Bacillota > Thomasclavelia)
Genes are placed on KEGG's reference pathway by orthology. The organism may not use every step.
Class: Pathway map

[Valine/isoleucine biosynthesis, pyruvate => valine / 2-oxobutanoate => isoleucine (module M00019, complete in this genome)]
Step 1: Pyruvate => (S)-2-Acetolactate. (S)-2-Acetolactate + CO2 <=> 2 Pyruvate (R00226, EC 2.2.1.6). Catalysed by acetolactate synthase I/II/III large subunit: ilvB (EYR00_14205); acetolactate synthase I/III small subunit: ilvN (EYR00_14235).
Step 2: (S)-2-Acetolactate <=> 3-Hydroxy-3-methyl-2-oxobutanoic acid (R05071, EC 1.1.1.86). Catalysed by ketol-acid reductoisomerase: ilvC (EYR00_14230).
Step 3: 3-Hydroxy-3-methyl-2-oxobutanoic acid => (R)-2,3-Dihydroxy-3-methylbutanoate. (R)-2,3-Dihydroxy-3-methylbutanoate + NADP+ <=> 3-Hydroxy-3-methyl-2-oxobutanoic acid + NADPH + H+ (R04440, EC 1.1.1.86). Catalysed by ketol-acid reductoisomerase: ilvC.
- Alternative to steps 2-3: (S)-2-Acetolactate => (R)-2,3-Dihydroxy-3-methylbutanoate. (R)-2,3-Dihydroxy-3-methylbutanoate + NADP+ <=> (S)-2-Acetolactate + NADPH + H+ (R04439, EC 1.1.1.86). Catalysed by ketol-acid reductoisomerase: ilvC.
Step 4: (R)-2,3-Dihydroxy-3-methylbutanoate => 3-Methyl-2-oxobutanoic acid. (R)-2,3-Dihydroxy-3-methylbutanoate <=> 3-Methyl-2-oxobutanoic acid + H2O (R04441, EC 4.2.1.9). Catalysed by dihydroxy-acid dehydratase: EYR00_06080, ilvD (EYR00_14210).
Step 5: 3-Methyl-2-oxobutanoic acid <=> L-Valine. L-Valine + 2-Oxoglutarate <=> 3-Methyl-2-oxobutanoic acid + L-Glutamate (R01214, EC 2.6.1.42). Catalysed by branched-chain amino acid aminotransferase: EYR00_07985.
Step 6: New starting compound: 2-Oxobutanoate => (S)-2-Aceto-2-hydroxybutanoate. Pyruvate + 2-Oxobutanoate <=> (S)-2-Aceto-2-hydroxybutanoate + CO2 (R08648, EC 2.2.1.6). Catalysed by acetolactate synthase I/II/III large subunit: ilvB; acetolactate synthase I/III small subunit: ilvN.
Step 7: (S)-2-Aceto-2-hydroxybutanoate <=> (R)-3-Hydroxy-3-methyl-2-oxopentanoate (R05069, EC 1.1.1.86). Catalysed by ketol-acid reductoisomerase: ilvC.
Step 8: (R)-3-Hydroxy-3-methyl-2-oxopentanoate => (R)-2,3-Dihydroxy-3-methylpentanoate. (R)-2,3-Dihydroxy-3-methylpentanoate + NADP+ <=> (R)-3-Hydroxy-3-methyl-2-oxopentanoate + NADPH + H+ (R05068, EC 1.1.1.86). Catalysed by ketol-acid reductoisomerase: ilvC.
Step 9: (R)-2,3-Dihydroxy-3-methylpentanoate => (S)-3-Methyl-2-oxopentanoic acid. (R)-2,3-Dihydroxy-3-methylpentanoate <=> (S)-3-Methyl-2-oxopentanoic acid + H2O (R05070, EC 4.2.1.9). Catalysed by dihydroxy-acid dehydratase: EYR00_06080, ilvD.
Step 10: (S)-3-Methyl-2-oxopentanoic acid <=> L-Isoleucine. L-Isoleucine + 2-Oxoglutarate <=> (S)-3-Methyl-2-oxopentanoic acid + L-Glutamate (R02199, EC 2.6.1.42). Catalysed by branched-chain amino acid aminotransferase: EYR00_07985.

[Ornithine biosynthesis, glutamate => ornithine (module M00028, complete in this genome)]
Step 1: L-Glutamate => N-Acetyl-L-glutamate. Acetyl-CoA + L-Glutamate <=> CoA + N-Acetyl-L-glutamate (R00259, EC 2.3.1.1). Catalysed by glutamate N-acetyltransferase / amino-acid N-acetyltransferase: argJ (EYR00_11375); N-acetylglutamate synthase: EYR00_09665.
Step 2: N-Acetyl-L-glutamate => N-Acetyl-L-glutamate 5-phosphate. ATP + N-Acetyl-L-glutamate <=> ADP + N-Acetyl-L-glutamate 5-phosphate (R02649, EC 2.7.2.8). Catalysed by acetylglutamate kinase: argB (EYR00_11370).
Step 3: N-Acetyl-L-glutamate 5-phosphate => N-Acetyl-L-glutamate 5-semialdehyde. N-Acetyl-L-glutamate 5-semialdehyde + Orthophosphate + NADP+ <=> N-Acetyl-L-glutamate 5-phosphate + NADPH + H+ (R03443, EC 1.2.1.38). Catalysed by N-acetyl-gamma-glutamyl-phosphate reductase: EYR00_11380.
Step 4: N-Acetyl-L-glutamate 5-semialdehyde => N-Acetylornithine. N-Acetylornithine + 2-Oxoglutarate <=> N-Acetyl-L-glutamate 5-semialdehyde + L-Glutamate (R02283, EC 2.6.1.11). Catalysed by acetylornithine/N-succinyldiaminopimelate aminotransferase: EYR00_10595.
Step 5: N-Acetylornithine => L-Ornithine. N-Acetylornithine + L-Glutamate <=> L-Ornithine + N-Acetyl-L-glutamate (R02282, EC 2.3.1.35). Catalysed by glutamate N-acetyltransferase / amino-acid N-acetyltransferase: argJ.

[Citrate cycle, first carbon oxidation, oxaloacetate => 2-oxoglutarate (module M00010, complete in this genome)]
Step 1: Oxaloacetate + Acetyl-CoA => Citrate. Citrate + CoA <=> Acetyl-CoA + H2O + Oxaloacetate (R00351, EC 2.3.3.5). Catalysed by 2-methylcitrate synthase: EYR00_07990.
Step 2: Citrate => Isocitrate. Citrate <=> cis-Aconitate + H2O (R01325, EC 4.2.1.3). Catalysed by aconitate hydratase A / 2-methylisocitrate dehydratase: EYR00_01950. Then: Isocitrate <=> cis-Aconitate + H2O (R01900, EC 4.2.1.3). Catalysed by aconitate hydratase A / 2-methylisocitrate dehydratase: EYR00_01950. Alternatively: Citrate <=> Isocitrate (R01324, EC 4.2.1.3). Catalysed by aconitate hydratase A / 2-methylisocitrate dehydratase: EYR00_01950.
Step 3: Isocitrate => 2-Oxoglutarate. Isocitrate + NAD+ <=> 2-Oxoglutarate + CO2 + NADH + H+ (R00709, EC 1.1.1.41). Catalysed by isocitrate dehydrogenase (NAD+): EYR00_01955.

[Leucine biosynthesis, 2-oxoisovalerate => 2-oxoisocaproate (module M00432, complete in this genome)]
Step 1: 3-Methyl-2-oxobutanoic acid + Acetyl-CoA => alpha-Isopropylmalate. alpha-Isopropylmalate + CoA <=> Acetyl-CoA + 3-Methyl-2-oxobutanoic acid + H2O (R01213, EC 2.3.3.13). Catalysed by 2-isopropylmalate synthase: leuA (EYR00_14240).
Step 2: alpha-Isopropylmalate => (2R,3S)-3-Isopropylmalate. alpha-Isopropylmalate <=> 2-Isopropylmaleate + H2O (R03968, EC 4.2.1.33). Catalysed by 3-isopropylmalate/(R)-2-methylmalate dehydratase large subunit: leuC (EYR00_14225); 3-isopropylmalate/(R)-2-methylmalate dehydratase small subunit: leuD (EYR00_14220). Then: (2R,3S)-3-Isopropylmalate <=> 2-Isopropylmaleate + H2O (R04001, EC 4.2.1.33). Catalysed by 3-isopropylmalate/(R)-2-methylmalate dehydratase large subunit: leuC; 3-isopropylmalate/(R)-2-methylmalate dehydratase small subunit: leuD.
Step 3: (2R,3S)-3-Isopropylmalate => 4-Methyl-2-oxopentanoate. (2R,3S)-3-Isopropylmalate + NAD+ <=> (2S)-2-Isopropyl-3-oxosuccinate + NADH + H+ (R04426, EC 1.1.1.85). Catalysed by 3-isopropylmalate dehydrogenase: leuB (EYR00_14215). Then: 4-Methyl-2-oxopentanoate + CO2 <=> (2S)-2-Isopropyl-3-oxosuccinate (R01652). Non-enzymatic.

[Isoleucine biosynthesis, pyruvate => 2-oxobutanoate (module M00535, partly present)]
Step 1: Pyruvate => (R)-2-Methylmalate. Reaction R07399. No gene is listed for this step.
Step 2: (R)-2-Methylmalate => 2-Methylmaleate. (R)-2-Methylmalate <=> 2-Methylmaleate + H2O (R03896, EC 4.2.1.35). Catalysed by 3-isopropylmalate/(R)-2-methylmalate dehydratase large subunit: leuC; 3-isopropylmalate/(R)-2-methylmalate dehydratase small subunit: leuD.
Step 3: 2-Methylmaleate => D-erythro-3-Methylmalate. 2-Methylmaleate + H2O <=> D-erythro-3-Methylmalate (R03898, EC 4.2.1.35). Catalysed by 3-isopropylmalate/(R)-2-methylmalate dehydratase large subunit: leuC; 3-isopropylmalate/(R)-2-methylmalate dehydratase small subunit: leuD.
Step 4: D-erythro-3-Methylmalate => 2-Oxobutanoate. 2-Oxobutanoate + CO2 + NADH + H+ <=> D-erythro-3-Methylmalate + NAD+ (R00994, EC 1.1.1.85). Catalysed by 3-isopropylmalate dehydrogenase: leuB.

[Further reactions]
- L-Aspartate => 4-Phospho-L-aspartate. ATP + L-Aspartate <=> ADP + 4-Phospho-L-aspartate (R00480, EC 2.7.2.4). Catalysed by aspartate kinase: EYR00_07885, EYR00_11085, EYR00_12975, EYR00_15155.
- 4-Phospho-L-aspartate => L-Aspartate 4-semialdehyde. L-Aspartate 4-semialdehyde + Orthophosphate + NADP+ <=> 4-Phospho-L-aspartate + NADPH + H+ (R02291, EC 1.2.1.11). Catalysed by aspartate-semialdehyde dehydrogenase: EYR00_12980.
- 2-Oxoadipate <=> L-2-Aminoadipate. L-2-Aminoadipate + 2-Oxoglutarate <=> 2-Oxoadipate + L-Glutamate (R01939, EC 2.6.1.39). Catalysed by 2-aminoadipate transaminase: EYR00_01775, EYR00_03565, EYR00_11305.
- Pyruvate => Acetyl-CoA. 2 Reduced ferredoxin + Acetyl-CoA + CO2 + 2 H+ <=> 2 Oxidized ferredoxin + Pyruvate + CoA (R01196, EC 1.2.7.1). Catalysed by pyruvate ferredoxin oxidoreductase alpha subunit: EYR00_11750; pyruvate ferredoxin oxidoreductase gamma subunit: EYR00_11755; pyruvate-ferredoxin/flavodoxin oxidoreductase: nifJ (EYR00_06400).
- Pyruvate => Acetyl-CoA. Pyruvate + CoA + Oxidized flavodoxin <=> Acetyl-CoA + CO2 + Reduced flavodoxin (R10866, EC 1.2.8.1). Catalysed by pyruvate-ferredoxin/flavodoxin oxidoreductase: nifJ.
- 2-Oxobutanoate => Propanoyl-CoA. 2 Oxidized ferredoxin + 2-Oxobutanoate + CoA <=> 2 Reduced ferredoxin + Propanoyl-CoA + CO2 + 2 H+ (R01199, EC 1.2.7.1). Catalysed by pyruvate ferredoxin oxidoreductase alpha subunit: EYR00_11750; pyruvate ferredoxin oxidoreductase gamma subunit: EYR00_11755.
- 2-Oxobutanoate <=> (S)-2-Aminobutanoate. (S)-2-Aminobutanoate + 2-Oxoglutarate <=> 2-Oxobutanoate + L-Glutamate (R10991, EC 2.6.1.42). Catalysed by branched-chain amino acid aminotransferase: EYR00_07985.
- alpha-Isopropylmalate => (2R,3S)-3-Isopropylmalate. (2R,3S)-3-Isopropylmalate <=> alpha-Isopropylmalate (R10170, EC 4.2.1.33). Catalysed by 3-isopropylmalate/(R)-2-methylmalate dehydratase large subunit: leuC; 3-isopropylmalate/(R)-2-methylmalate dehydratase small subunit: leuD.
- (2R,3S)-3-Isopropylmalate => 4-Methyl-2-oxopentanoate. (2R,3S)-3-Isopropylmalate + NAD+ <=> 4-Methyl-2-oxopentanoate + CO2 + NADH + H+ (R10052, EC 1.1.1.85). Catalysed by 3-isopropylmalate dehydrogenase: leuB.
- 4-Methyl-2-oxopentanoate <=> L-Leucine. L-Leucine + 2-Oxoglutarate <=> 4-Methyl-2-oxopentanoate + L-Glutamate (R01090, EC 2.6.1.42). Catalysed by branched-chain amino acid aminotransferase: EYR00_07985.
- L-Alanine <=> Pyruvate. L-Alanine + Glyoxylate <=> Pyruvate + Glycine (R00369, EC 2.6.1.-). Catalysed by 2-aminoadipate transaminase: EYR00_01775, EYR00_03565, EYR00_11305.
- 2-(2'-Methylthio)ethylmalic acid <=> 3-(2'-Methylthio)ethylmalic acid (R08620, EC 4.2.1.170). Catalysed by 3-isopropylmalate/(R)-2-methylmalate dehydratase large subunit: leuC.
- Links 2-Oxo-5-methylthiopentanoic acid and Homomethionine. 2-Oxo-5-methylthiopentanoic acid + L-Amino acid <=> Homomethionine + 2-Oxo acid (R08622, EC 2.6.1.-). Catalysed by branched-chain amino acid aminotransferase: EYR00_07985.
- 2-(3'-Methylthio)propylmalic acid <=> 3-(3'-Methylthio)propylmalic acid (R08624, EC 4.2.1.170). Catalysed by 3-isopropylmalate/(R)-2-methylmalate dehydratase large subunit: leuC.
- Links 2-Oxo-6-methylthiohexanoic acid and Dihomomethionine. 2-Oxo-6-methylthiohexanoic acid + L-Amino acid <=> Dihomomethionine + 2-Oxo acid (R08626, EC 2.6.1.-). Catalysed by branched-chain amino acid aminotransferase: EYR00_07985.
- 2-(4'-Methylthio)butylmalic acid <=> 3-(4'-Methylthio)butylmalic acid (R08628, EC 4.2.1.170). Catalysed by 3-isopropylmalate/(R)-2-methylmalate dehydratase large subunit: leuC.
- 2-(5'-Methylthio)pentylmalic acid <=> 3-(5'-Methylthio)pentylmalic acid (R08634, EC 4.2.1.170). Catalysed by 3-isopropylmalate/(R)-2-methylmalate dehydratase large subunit: leuC.
- 2-(6'-Methylthio)hexylmalic acid <=> 3-(6'-Methylthio)hexylmalic acid (R08641, EC 4.2.1.170). Catalysed by 3-isopropylmalate/(R)-2-methylmalate dehydratase large subunit: leuC.
- 2-(7'-Methylthio)heptylmalic acid <=> 3-(7'-Methylthio)heptylmalic acid (R08645, EC 4.2.1.170). Catalysed by 3-isopropylmalate/(R)-2-methylmalate dehydratase large subunit: leuC.

[Modules complete in this genome]
- Valine/isoleucine biosynthesis, pyruvate => valine / 2-oxobutanoate => isoleucine (M00019)
- Ornithine biosynthesis, glutamate => ornithine (M00028)
- Citrate cycle, first carbon oxidation, oxaloacetate => 2-oxoglutarate (M00010)
- Leucine biosynthesis, 2-oxoisovalerate => 2-oxoisocaproate (M00432)
- Pyruvate oxidation, pyruvate => acetyl-CoA (M00307)
